One subsystem of Rpom_02 (C-CoMP-STC/rpom-fba), a genome-scale metabolic model of an organism or community that the file does not name: 8 reactions.
The model file names no subsystems; reactions are grouped by the subsystem or pathway that their identifiers have in BiGG, VMH, KEGG or MetaCyc, so a group may be only a fragment of its pathway.

- L-aspartate 4-semialdehyde + NADP+ + phosphate <-> L-aspartyl-4-phosphate + NADPH + H+ in the cytosol. L-Aspartate-4-semialdehyde:NADP+ oxidoreductase (phosphorylating) (EC 1.2.1.11), no gene assigned.
- ATP + L-aspartate -> ADP + L-aspartyl-4-phosphate in the cytosol. ATP:L-aspartate 4-phosphotransferase (EC 2.7.2.4), no gene assigned.
- L-aspartate 4-semialdehyde + pyruvate -> (2S,4S)-4-hydroxy-2,3,4,5-tetrahydrodipicolinate + H+ + H2O in the cytosol. L-Aspartate-4-semialdehyde hydro-lyase (adding pyruvate and (EC 4.3.3.7), no gene assigned.
- (S)-2,3,4,5-tetrahydrodipicolinate + succinyl-CoA + H2O -> CoA + N-succinyl-2-amino-6-ketopimelate in the cytosol. Succinyl-CoA:2,3,4,5-tetrahydropyridine-2,6-dicarboxylate (EC 2.3.1.117), no gene assigned.
- L-glutamate + N-succinyl-2-amino-6-ketopimelate -> 2-oxoglutarate + N-succinyl-L,L-2,6-diaminopimelate in the cytosol. N-Succinyl-L-2,6-diaminoheptanedioate:2-ocoglytarate (EC 2.6.1.17), no gene assigned.
- N-succinyl-L,L-2,6-diaminopimelate + H2O -> L,L-diaminopimelate + succinate in the cytosol. N-Succinyl-LL-2,6-diaminoheptanedioate amidohydrolase (EC 3.5.1.18), no gene assigned.
- L,L-diaminopimelate -> meso-diaminopimelate in the cytosol. LL-2,6-Diaminoheptanedioate 2-epimerase (EC 5.1.1.7), no gene assigned.
- meso-diaminopimelate + H+ -> CO2 + L-lysine in the cytosol. meso-2,6-Diaminoheptanedioate carboxy-lyase (EC 4.1.1.20), no gene assigned.

Subsystem: L-lysine biosynthesis I